Pyruvate metabolism - Azoarcus sp. DN11
KEGG pathway azd00620
Organism: Azoarcus sp. DN11 (Prokaryotes > Bacteria > Betaproteobacteria > Azoarcus)
Derived from the reference map by orthology, which does not show that the pathway is active here.
Class: Metabolism > Carbohydrate metabolism

Pyruvate oxidation, pyruvate => acetyl-CoA (module M00307, complete in this genome):
1. Pyruvate + Thiamin diphosphate => 2-(alpha-Hydroxyethyl)thiamine diphosphate. Pyruvate + Thiamin diphosphate <=> 2-(alpha-Hydroxyethyl)thiamine diphosphate + CO2 (R00014, EC 1.2.4.1). Catalysed by pyruvate dehydrogenase E1 component: aceE (CDA09_06910).
2. 2-(alpha-Hydroxyethyl)thiamine diphosphate + Enzyme N6-(lipoyl)lysine <=> [Dihydrolipoyllysine-residue acetyltransferase] S-acetyldihydrolipoyllysine + Thiamin diphosphate (R03270, EC 1.2.4.1). Catalysed by pyruvate dehydrogenase E1 component: aceE.
3. [Dihydrolipoyllysine-residue acetyltransferase] S-acetyldihydrolipoyllysine <=> Acetyl-CoA + Enzyme N6-(dihydrolipoyl)lysine. Acetyl-CoA + Enzyme N6-(dihydrolipoyl)lysine <=> CoA + [Dihydrolipoyllysine-residue acetyltransferase] S-acetyldihydrolipoyllysine (R02569, EC 2.3.1.12). Catalysed by pyruvate dehydrogenase E2 component (dihydrolipoyllysine-residue acetyltransferase): aceF (CDA09_06905), CDA09_18560.
Alternative to steps 1-3: Pyruvate => Acetyl-CoA. Pyruvate + CoA + NAD+ <=> Acetyl-CoA + CO2 + NADH + H+ (R00209, EC 1.2.1.104). Catalysed by pyruvate dehydrogenase E1 component: aceE; dihydrolipoyl dehydrogenase: lpdA (CDA09_06900), lpdA (CDA09_13180); pyruvate dehydrogenase E2 component (dihydrolipoyllysine-residue acetyltransferase): aceF, CDA09_18560. Alternatively: 2 Reduced ferredoxin + Acetyl-CoA + CO2 + 2 H+ <=> 2 Oxidized ferredoxin + Pyruvate + CoA (R01196, EC 1.2.7.11). Catalysed by 2-oxoglutarate/2-oxoacid ferredoxin oxidoreductase subunit alpha: CDA09_15545, CDA09_08650, CDA09_21760; 2-oxoglutarate/2-oxoacid ferredoxin oxidoreductase subunit beta: CDA09_15540, CDA09_08655, CDA09_21755.
4. Enzyme N6-(dihydrolipoyl)lysine <=> Enzyme N6-(lipoyl)lysine. Enzyme N6-(dihydrolipoyl)lysine + NAD+ <=> Enzyme N6-(lipoyl)lysine + NADH + H+ (R07618, EC 1.8.1.4). Catalysed by dihydrolipoyl dehydrogenase: lpdA.

Phosphate acetyltransferase-acetate kinase pathway, acetyl-CoA => acetate (module M00579, complete in this genome):
1. Acetyl-CoA <=> Acetyl phosphate. Acetyl-CoA + Orthophosphate <=> CoA + Acetyl phosphate (R00230, EC 2.3.1.8). Catalysed by phosphate acetyltransferase: CDA09_20295.
2. Acetyl phosphate <=> Acetate. ATP + Acetate <=> ADP + Acetyl phosphate (R00315, EC 2.7.2.1). Catalysed by acetate kinase: CDA09_20300.

CAM (Crassulacean acid metabolism), dark (module M00168, complete in this genome):
1. Phosphoenolpyruvate + CO2 => Oxaloacetate. Orthophosphate + Oxaloacetate <=> H2O + Phosphoenolpyruvate + CO2 (R00345, EC 4.1.1.31). Catalysed by phosphoenolpyruvate carboxylase: CDA09_04965.
2. Oxaloacetate <=> (S)-Malate. (S)-Malate + NAD+ <=> Oxaloacetate + NADH + H+ (R00342, EC 1.1.1.37). Catalysed by malate dehydrogenase: CDA09_13230.

Further reactions:
(S)-Malate <=> Pyruvate + CO2. (S)-Malate + NADP+ <=> Pyruvate + CO2 + NADPH + H+ (R00216, EC 1.1.1.40). Catalysed by malate dehydrogenase (oxaloacetate-decarboxylating)(NADP+): CDA09_02735, CDA09_03760.
Pyruvate <=> Phosphoenolpyruvate. ATP + Pyruvate + H2O <=> AMP + Phosphoenolpyruvate + Orthophosphate (R00199, EC 2.7.9.2). Catalysed by pyruvate, water dikinase: CDA09_12520.
Phosphoenolpyruvate => Pyruvate. ATP + Pyruvate <=> ADP + Phosphoenolpyruvate (R00200, EC 2.7.1.40). Catalysed by pyruvate kinase: pyk (CDA09_05140), pyk (CDA09_06435).
Acetyl phosphate => Acetate. Acetyl phosphate + H2O <=> Acetate + Orthophosphate (R00317, EC 3.6.1.7). Catalysed by acylphosphatase: CDA09_03790.
Acetate <=> Acetyl adenylate. ATP + Acetate <=> Diphosphate + Acetyl adenylate (R00316, EC 6.2.1.1). Catalysed by acetyl-CoA synthetase: CDA09_19330, CDA09_04585, acs (CDA09_08930).
Acetyl adenylate <=> Acetyl-CoA. Acetyl adenylate + CoA <=> AMP + Acetyl-CoA (R00236, EC 6.2.1.1). Catalysed by acetyl-CoA synthetase: CDA09_19330, CDA09_04585, acs.
Acetyl-CoA => Acetoacetyl-CoA. 2 Acetyl-CoA <=> CoA + Acetoacetyl-CoA (R00238, EC 2.3.1.9). Catalysed by acetyl-CoA C-acetyltransferase: CDA09_14715, CDA09_09485, CDA09_09525, CDA09_15955, CDA09_09660, CDA09_09265, CDA09_21800, CDA09_20535, CDA09_16970, CDA09_17045, CDA09_02265.
Acetyl-CoA => (R)-2-Hydroxybutane-1,2,4-tricarboxylate. Acetyl-CoA + H2O + 2-Oxoglutarate <=> (R)-2-Hydroxybutane-1,2,4-tricarboxylate + CoA (R00271, EC 2.3.3.14). Catalysed by homocitrate synthase NifV: nifV (CDA09_08305).
Acetyl-CoA => (S)-Malate. (S)-Malate + CoA <=> Acetyl-CoA + H2O + Glyoxylate (R00472, EC 2.3.3.9). Catalysed by malate synthase: CDA09_03535.
Pyruvate => Oxaloacetate. ATP + Pyruvate + HCO3- <=> ADP + Orthophosphate + Oxaloacetate (R00344, EC 6.4.1.1). Catalysed by pyruvate carboxylase: CDA09_03225.
Acetate <=> Acetyl-CoA. Succinyl-CoA + Acetate <=> Acetyl-CoA + Succinate (R10343, EC 2.8.3.18). Catalysed by succinyl-CoA:acetate CoA-transferase: CDA09_20195.
Acetyl-CoA => Malonyl-CoA. ATP + Acetyl-CoA + HCO3- <=> ADP + Orthophosphate + Malonyl-CoA (R00742, EC 6.4.1.2). Catalysed by acetyl-CoA carboxylase, biotin carboxylase subunit: accC (CDA09_18295); acetyl-CoA carboxylase carboxyl transferase subunit alpha: CDA09_18050; acetyl-CoA carboxylase carboxyl transferase subunit beta: CDA09_16415; acetyl-CoA carboxylase biotin carboxyl carrier protein: accB (CDA09_18290).
Acetyl-CoA => alpha-Isopropylmalate. alpha-Isopropylmalate + CoA <=> Acetyl-CoA + 3-Methyl-2-oxobutanoic acid + H2O (R01213, EC 2.3.3.13). Catalysed by 2-isopropylmalate synthase: leuA (CDA09_06505), CDA09_06095.
(R)-Lactate => Pyruvate. (R)-Lactate + 2 Ferricytochrome c <=> Pyruvate + 2 Ferrocytochrome c + 2 H+ (R00197, EC 1.1.2.4). Catalysed by D-lactate dehydrogenase (cytochrome): CDA09_19620.
Phosphoenolpyruvate => Pyruvate. Nucleoside triphosphate + Pyruvate <=> NDP + Phosphoenolpyruvate (R02320, EC 2.7.1.40). Catalysed by pyruvate kinase: pyk.
(S)-Malate <=> Fumarate. (S)-Malate <=> Fumarate + H2O (R01082, EC 4.2.1.2). Catalysed by fumarate hydratase, class I: CDA09_08925; fumarate hydratase, class II: fumC (CDA09_19930).
Acetaldehyde <=> Acetyl-CoA. Acetaldehyde + CoA + NAD+ <=> Acetyl-CoA + NADH + H+ (R00228, EC 1.2.1.10). Catalysed by acetaldehyde/propanal dehydrogenase: CDA09_10455, CDA09_09960, CDA09_10330, CDA09_21435.
Acetaldehyde <=> Acetate. Acetaldehyde + NAD+ + H2O <=> Acetate + NADH + H+ (R00710, EC 1.2.1.3). Catalysed by aldehyde dehydrogenase (NAD+): CDA09_09115, CDA09_06605.
Acetaldehyde <=> Acetate. Acetaldehyde + NADP+ + H2O <=> Acetate + NADPH + H+ (R00711, EC 1.2.1.-). Catalysed by aldehyde dehydrogenase: CDA09_07940.
Ethanol <=> Acetaldehyde. Ethanol + NAD+ <=> Acetaldehyde + NADH + H+ (R00754, EC 1.1.1.1). Catalysed by S-(hydroxymethyl)glutathione dehydrogenase / alcohol dehydrogenase: CDA09_09120.
(R)-S-Lactoylglutathione => (R)-Lactate. (R)-S-Lactoylglutathione + H2O <=> Glutathione + (R)-Lactate (R01736, EC 3.1.2.6). Catalysed by hydroxyacylglutathione hydrolase: gloB (CDA09_11910), CDA09_22270.
Methylglyoxal => Pyruvate. Methylglyoxal + NAD+ + H2O <=> Pyruvate + NADH + H+ (R00203, EC 1.2.1.22). Catalysed by lactaldehyde dehydrogenase / glycolaldehyde dehydrogenase: CDA09_04770.
(S)-Lactaldehyde => (S)-Lactate. (S)-Lactaldehyde + NAD+ + H2O <=> (S)-Lactate + NADH + H+ (R01446, EC 1.2.1.22). Catalysed by lactaldehyde dehydrogenase / glycolaldehyde dehydrogenase: CDA09_04770.
(R)-S-Lactoylglutathione <=> Methylglyoxal. (R)-S-Lactoylglutathione <=> Glutathione + Methylglyoxal (R02530, EC 4.4.1.5). Catalysed by lactoylglutathione lyase: CDA09_19845, gloA (CDA09_17645), CDA09_02120.
Ethanol <=> Acetaldehyde. Ethanol + 2 Ferricytochrome c <=> 2 Ferrocytochrome c + Acetaldehyde + 2 H+ (R05198, EC 1.1.2.8). Catalysed by alcohol dehydrogenase (cytochrome c): CDA09_07845, CDA09_04765, CDA09_18620.

Modules complete in this genome:
Phosphate acetyltransferase-acetate kinase pathway, acetyl-CoA => acetate (M00579)
CAM (Crassulacean acid metabolism), dark (M00168)
Pyruvate oxidation, pyruvate => acetyl-CoA (M00307)
